One subsystem of bsubtilis (hollowjellyfish0405/GEM-Analysis-gapseq-AlphaGEM-Zebrafish), a genome-scale metabolic model of an organism or community that the file does not name: 8 reactions and 7 genes.

reaction | equation | compartment | EC | gene rule | PMID
hydrogen-carbonate:L-glutamine amido-ligase (ADP-forming, carbamate-phosphorylating) | H2O + 2 ATP + L-Glutamine + H2CO3 -> Phosphate + 2 H+ + 2 ADP + L-Glutamate + Carbamoylphosphate | cytosol | 6.3.5.5, 2.7.2.9 | (sp_P18185_P18185 or sp_P25994_P25994) and (sp_P25993_P25993 or sp_P36838_P36838) | -
Carbamoyl-phosphate:L-aspartate carbamoyltransferase | Carbamoylphosphate + L-Aspartate <-> Phosphate + H+ + N-Carbamoyl-L-aspartate | cytosol | 2.1.3.2 | - | -
(S)-Dihydroorotate amidohydrolase | H2O + S-Dihydroorotate <-> H+ + N-Carbamoyl-L-aspartate | cytosol | 3.5.2.3 | sp_P25995_P25995 | -
rxn07456 | NH3 + 2 ATP + H2CO3 -> Phosphate + 2 H+ + 2 ADP + Carbamoylphosphate | cytosol | 6.3.5.5, 2.7.2.9 | (sp_P18185_P18185 or sp_P25994_P25994) and (sp_P25993_P25993 or sp_P36838_P36838) | -
(S)-dihydroorotate:quinone oxidoreductase | S-Dihydroorotate + Ubiquinone-8 -> Orotate + Ubiquinol-8 | cytosol | 1.3.98.1, 1.3.3.1 | - | -
Orotidine-5'-phosphate:diphosphate phospho-alpha-D-ribosyl-transferase | PRPP + Orotate -> PPi + H+ + Orotidylic acid | cytosol | 2.4.2.10 | sp_P25972_P25972 | -
orotidine-5'-phosphate carboxy-lyase (UMP-forming) | H+ + Orotidylic acid -> CO2 + UMP | cytosol | 4.1.1.23 | sp_P25971_P25971 | -
5-fluorouridine monophosphate:diphosphate phospho-alpha-D-ribosyl-transferase | PRPP + 5-FU -> PPi + 5-Fluorouridine monophosphate | cytosol | 2.4.2.10 | sp_P25972_P25972 | -

Subsystem: UMP biosynthesis I